One subsystem of AGORA2 Helicobacter pylori GAM119Bi, a genome-scale metabolic model of Helicobacter pylori GAM119Bi, version 2.01: 18 reactions and 3 genes.
Reactions are grouped by the subsystem they have in other AGORA2 strains.

1. Hydrolysis of L-alanyl-L-aspartate, EC 3.4.11.23
   L-alanyl-L-aspartate + H2O <-> L-alanine + L-aspartate  (cytoplasm)
   Genes: HMPREF1400_RS07885 or WP_001937252.1 or HMPREF1400_RS07270

2. Hydrolysis of L-alanyl-L-glutamine, EC 3.4.11.23
   L-alanyl-L-glutamine + H2O <-> L-alanine + L-glutamine  (cytoplasm)
   Genes: HMPREF1400_RS07885 or WP_001937252.1 or HMPREF1400_RS07270

3. Hydrolysis of L-alanyl-L-glutamate, EC 3.4.11.23
   L-alanyl-L-glutamate + H2O <-> L-alanine + L-glutamate  (cytoplasm)
   Genes: WP_001937252.1 or HMPREF1400_RS07885 or HMPREF1400_RS07270

4. Hydrolysis of L-alanylglycine, EC 3.4.11.23
   L-alanylglycine + H2O <-> L-alanine + Glycine  (cytoplasm)
   Genes: WP_001937252.1 or HMPREF1400_RS07885 or HMPREF1400_RS07270

5. Hydrolysis of L-alanyl-L-histidine, EC 3.4.11.23
   L-alanyl-L-histidine + H2O <-> L-alanine + L-histidine  (cytoplasm)
   Genes: WP_001937252.1 or HMPREF1400_RS07885 or HMPREF1400_RS07270

6. Hydrolysis of L-alanyl-L-leucine, EC 3.4.11.23
   L-alanyl-L-leucine + H2O <-> L-alanine + L-leucine  (cytoplasm)
   Genes: HMPREF1400_RS07885 or WP_001937252.1 or HMPREF1400_RS07270

7. Hydrolysis of L-alanyl-L-threonine, EC 3.4.11.23
   L-alanyl-L-threonine + H2O <-> L-alanine + L-threonine  (cytoplasm)
   Genes: WP_001937252.1 or HMPREF1400_RS07885 or HMPREF1400_RS07270

8. Hydrolysis of L-methionyl-L-alanine, EC 3.4.11.23
   H2O + L-methionyl-L-alanine <-> L-alanine + L-methionine  (cytoplasm)
   Genes: HMPREF1400_RS07885 or WP_001937252.1 or HMPREF1400_RS07270

9. Hydrolysis of Glycyl-L-methionine, EC 3.4.11.23
   Glycyl-L-methionine + H2O <-> Glycine + L-methionine  (cytoplasm)
   Genes: HMPREF1400_RS07885 or WP_001937252.1 or HMPREF1400_RS07270

10. Hydrolysis of Glycyl-L-asparagine, EC 3.4.11.23
   Glycyl-L-asparagine + H2O <-> L-asparagine + Glycine  (cytoplasm)
   Genes: HMPREF1400_RS07885 or WP_001937252.1 or HMPREF1400_RS07270

11. Hydrolysis of Glycyl-L-aspartate, EC 3.4.11.23
   Glycyl-L-aspartate + H2O <-> L-aspartate + Glycine  (cytoplasm)
   Genes: HMPREF1400_RS07885 or WP_001937252.1 or HMPREF1400_RS07270

12. Hydrolysis of Glycyl-L-glutamine, EC 3.4.11.23
   Glycyl-L-glutamine + H2O <-> L-glutamine + Glycine  (cytoplasm)
   Genes: HMPREF1400_RS07885 or WP_001937252.1 or HMPREF1400_RS07270

13. Hydrolysis of Glycyl-L-glutamate, EC 3.4.11.23
   Glycyl-L-glutamate + H2O <-> L-glutamate + Glycine  (cytoplasm)
   Genes: HMPREF1400_RS07885 or WP_001937252.1 or HMPREF1400_RS07270

14. Hydrolysis of Glycylleucine, EC 3.4.11.2
   Glycylleucine + H2O <-> Glycine + L-leucine  (cytoplasm)
   Genes: HMPREF1400_RS07885 or WP_001937252.1 or HMPREF1400_RS07270

15. Hydrolysis of Glycylphenylalanine, EC 3.4.11.2
   Glycylphenylalanine + H2O <-> Glycine + L-phenylalanine  (cytoplasm)
   Genes: HMPREF1400_RS07885 or WP_001937252.1 or HMPREF1400_RS07270

16. Hydrolysis of Prolylglycine, EC 3.4.13.18
   Glycylproline + H2O <-> Glycine + L-proline  (cytoplasm)
   Genes: WP_001937252.1 or HMPREF1400_RS07885 or HMPREF1400_RS07270

17. Hydrolysis of Glycyl-L-tyrosine, EC 3.4.11.23
   Glycyl-L-tyrosine + H2O <-> Glycine + L-tyrosine  (cytoplasm)
   Genes: HMPREF1400_RS07885 or WP_001937252.1 or HMPREF1400_RS07270

18. Gly-Cys aminopeptidase
   Gly-Cys + H2O -> L-cysteine + Glycine  (cytoplasm)
   Genes: HMPREF1400_RS07885 or WP_001937252.1 or HMPREF1400_RS07270

Genes: HMPREF1400_RS07885, WP_001937252.1, HMPREF1400_RS07270

Subsystem: Peptide metabolism